Reactions with no subsystem in Mycobacterium tuberculosis H37Rv (part 1 of 4)
Subsystem of GSMNTB1_1 (Braden-Griebel/mycogeneexplorer), a genome-scale metabolic model of Mycobacterium tuberculosis H37Rv. It holds 832 reactions and 743 genes.

reaction | equation | compartment | EC | gene rule | PMID
R12 | MAN1P <=> MAN6P | cytosol | - | pmmA [Rv3257c] or pmmB [Rv3308] | -
R11 | MAN6P <=> F6P | cytosol | - | manA [Rv3255c] | -
R39 | bDG6P <=> F6P | cytosol | - | pgi [Rv0946c] | -
R40 | G6P <=> F6P | cytosol | - | pgi [Rv0946c] | -
R41 | ATP + F6P => ADP + FDP | cytosol | - | pfkA [Rv3010c] or pfkB [Rv2029c] | -
R43 | FDP => F6P + PI | cytosol | - | glpX [Rv1099c] | -
R96 | F6P + G3P + 0.001 THI => X5P + E4P | cytosol | - | tkt [Rv1449c] | -
R95 | 0.001 THI + X5P + E4P => F6P + G3P | cytosol | - | tkt [Rv1449c] | -
R97 | G3P + S7P <=> F6P + E4P | cytosol | - | tal [Rv1448c] | -
R270 | PEP + E4P => PI + 3DDAH7P | cytosol | - | aroG [Rv2178c] | -
R271 | 3DDAH7P => PI + DQT | cytosol | - | aroB [Rv2538c] | -
R272 | DQT => DHSK | cytosol | - | aroD [Rv2537c] | -
R273 | NADPH + DHSK => NADP + SME | cytosol | - | aroE [Rv2552c] | -
R274 | ATP + SME => ADP + SME3P | cytosol | - | aroK [Rv2539c] | -
R275 | PEP + SME3P => PI + 3PSME | cytosol | - | aroA [Rv3227] | -
R276 | 3PSME => PI + CHOR | cytosol | - | aroF [Rv2540c] | -
R277 | GLN + CHOR => PYR + GLU + AN | cytosol | - | trpE [Rv1609] | -
R278 | PRPP + AN => PPi + NPRAN | cytosol | - | trpD [Rv2192c] | -
R279 | NPRAN => CPAD5P | cytosol | - | hisA [Rv1603] | -
R280 | CPAD5P => CO2 + IGP | cytosol | - | trpC [Rv1611] | -
R281 | SER + IGP => G3P + TRP | cytosol | - | trpA [Rv1613] and trpB [Rv1612] | -
R44 | FDP <=> DHAP + G3P | cytosol | - | fba [Rv0363c] | -
R45 | DHAP <=> G3P | cytosol | - | tpi [Rv1438] | -
R46 | NAD + PI + G3P <=> NADH + 13PDG | cytosol | - | gap [Rv1436] | -
R48 | ADP + 13PDG <=> ATP + 3PG | cytosol | - | pgk [Rv1437] | -
R49 | 3PG <=> 2PG | cytosol | - | gpm2 [Rv3214] or gpm1 [Rv0489] | -
R50 | 2PG <=> PEP | cytosol | - | eno [Rv1023] | -
R51 | H + ADP + PEP => ATP + PYR | cytosol | - | pykA [Rv1617] | -
R52 | PYR + LIPO + 0.001 THI => CO2 + ADLIPO | cytosol | - | aceE [Rv2241] | -
R53 | ADLIPO + COA <=> DLIPO + ACCOA | cytosol | - | dlaT [Rv2215] | -
R55 | ACCOA + OA => COA + CIT | cytosol | - | gltA2 [Rv0896] or citA [Rv0889c] or prpC [Rv1131] | -
R56 | CIT <=> CISACONITATE | cytosol | - | acn [Rv1475c] | -
R57 | CISACONITATE <=> ICIT | cytosol | - | acn [Rv1475c] | -
R58 | NADP + ICIT => NADPH + CO2 + AKG | cytosol | - | icd1 [Rv3339c] or icd2 [Rv0066c] | -
R59 | LIPO + AKG => CO2 + SDLIPO | cytosol | - | - | -
R60 | COA + SDLIPO => DLIPO + SUCCOA | cytosol | - | - | -
R54 | NAD + DLIPO <=> NADH + LIPO | cytosol | - | lpdC [Rv0462] | -
R150 | LIPO + OXOMETHYLPENTANOATE => CO2 + 2MBUTLIPO | cytosol | - | bkdA [Rv2497c] and bkdB [Rv2496c] | -
R151 | COA + 2MBUTLIPO <=> DLIPO + 2MBUTCOA | cytosol | - | bkdC [Rv2495c] | -
R152 | MK + 2MBUTCOA => MKH2 + 2MBECOA | cytosol | - | fadE23 [Rv3140] | -
R153 | 2MBECOA => HMBUTCOA | cytosol | - | echA8 [Rv1070c] or echA6 [Rv0905] or echA14 [Rv2486] or echA12 [Rv1472] | -
R154 | NAD + HMBUTCOA => NADH + MAACCOA | cytosol | - | echA21 [Rv3774] or Rv1144 | -
R155 | COA + MAACCOA <=> ACCOA + PROPIONYLCOA | cytosol | - | fadA3 [Rv1074c] | -
R76 | COA + ACETYLP <=> PI + ACCOA | cytosol | - | pta [Rv0408] | -
R103 | ACCOA + GLX => COA + MAL | cytosol | - | glcB [Rv1837c] | -
R64 | FUM <=> MAL | cytosol | - | fum [Rv1098c] | -
R65 | NAD + MAL <=> NADH + OA | cytosol | - | mdh [Rv1240] | -
R82 | OA + PROPIONYLCOA => COA + 2METHYLCITRATE | cytosol | - | prpC [Rv1131] | -
R83 | 2METHYLCITRATE => 2METHYLCISACONITATE | cytosol | - | prpD [Rv1130] | -
R84 | 2METHYLCISACONITATE => METHYLISOCITRATE | cytosol | - | acn [Rv1475c] | -
R85 | METHYLISOCITRATE => PYR + SUCC | cytosol | - | icl1 [Rv0467] | -
R69 | ATP + PI + PYR => PPi + PEP + AMP | cytosol | - | ppdK [Rv1127c] | -
R101 | GDP + CO2 + PEP <=> GTP + OA | cytosol | - | pckA [Rv0211] | -
R100 | PYR + BIOTIN_CO2 <=> OA + 0.999 BIOT | cytosol | - | pca [Rv2967c] | -
R426 | ATP + BIOT => PPi + AMP + BIOTIN_BCCP | cytosol | - | birA [Rv3279c] | -
R427 | ATP + HCO3 + BIOTIN_BCCP => ADP + PI + BIOTIN_CO2 | cytosol | - | accA1 [Rv2501c] or accA2 [Rv0973c] or accA3 [Rv3285] | -
R156 | PROPIONYLCOA + BIOTIN_CO2 => SMMALONYLCOA + 0.999 BIOT | cytosol | - | accD3 [Rv0904c] or accD1 [Rv2502c] or accD2 [Rv0974c] or accD3 [Rv0904c] or accD4 [Rv3799c] or accD5 [Rv3280] or accD6 [Rv2247] | -
R80 | SMMALONYLCOA => CO2 + PROPIONYLCOA | cytosol | - | accD2 [Rv0974c] or accD5 [Rv3280] | -
R78 | COA + PROPIONYLP <=> PI + PROPIONYLCOA | cytosol | - | pta [Rv0408] | -
R86 | MK + PROPIONYLCOA => MKH2 + ACRCOA | cytosol | - | fadE23 [Rv3140] | -
R114 | MKH2 + 0.001 MOLYBDENUM + NO3 => 2 H + MK + NO2 | cytosol | - | narG [Rv1161] and narH [Rv1162] and narI [Rv1164] and narJ [Rv1163] or narX [Rv1736c] | -
R4 | GL3P + MK => MKH2 + DHAP | cytosol | - | glpD2 [Rv3302c] or glpD1 [Rv2249c] | -
R364 | DHAP + ISUCC => PI + QA | cytosol | - | nadA [Rv1594] | -
R365 | PRPP + QA => PPi + CO2 + NACN | cytosol | - | nadC [Rv1596] | -
R368 | ATP + NACN => PPi + NAAD | cytosol | - | nadD [Rv2421c] | -
R369 | ATP + NH3 + NAAD => NAD + PPi + AMP | cytosol | - | nadE [Rv2438c] | -
R370 | ATP + GLN + NAAD => NAD + PPi + AMP + GLU | cytosol | - | nadE [Rv2438c] | -
R135 | GLU => CO2 + GABA | cytosol | - | gadB [Rv3432c] | -
R136 | AKG + GABA <=> SUCCSAL + GLU | cytosol | - | gabT [Rv2589] | -
R149 | AKG + ILE <=> GLU + OMVAL | cytosol | - | ilvE [Rv2210c] | -
R190 | AKG + TYR <=> GLU + 4HPP | cytosol | - | aspB [Rv3565] or aspC [Rv0337c] | -
R191 | O2 + 4HPP => CO2 + HOMOGEN | cytosol | - | A | -
R192 | O2 + HOMOGEN => MACAC | cytosol | - | - | -
R193 | MACAC <=> FUACAC | cytosol | - | - | -
R194 | FUACAC => FUM + ACTAC | cytosol | - | - | -
R166 | ATP + COA + ACTAC => PPi + AMP + AACCOA | cytosol | - | - | -
R167 | SUCCOA + ACTAC <=> SUCC + AACCOA | cytosol | - | scoA [Rv2504c] and scoB [Rv2503c] | -
R63 | ADP + PI + SUCCOA <=> ATP + COA + SUCC | cytosol | - | sucD [Rv0952] and sucC [Rv0951] | -
R122 | MK + SUCC <=> MKH2 + FUM | cytosol | - | sdhA [Rv3318] and sdhB [Rv3319] and sdhC [Rv3316] and sdhD [Rv3317] | -
R123 | SUCC + FAD <=> FUM + FADH2 | cytosol | - | sdhA [Rv3318] and sdhB [Rv3319] and sdhC [Rv3316] and sdhD [Rv3317] or frdA [Rv1552] and frdB [Rv1553] and frdC [Rv1554] and frdD [Rv1555] | -
R320 | SAICAR <=> FUM + AICAR | cytosol | - | purB [Rv0777] | -
R321 | FTHF + AICAR <=> THF + PRFICA | cytosol | - | purH [Rv0957] | -
R322 | PRFICA <=> IMP | cytosol | - | purH [Rv0957] | -
R349 | GTP + ASP + IMP => PI + GDP + ASUC | cytosol | - | purA [Rv0357c] | -
R350 | ASUC <=> FUM + AMP | cytosol | - | purB [Rv0777] | -
R362 | FUM + ASP => SUCC + ISUCC | cytosol | - | nadB [Rv1595] | -
R175 | ISUCC => OA + NH3 | cytosol | - | - | -
R225 | OA + GLU <=> AKG + ASP | cytosol | - | aspB [Rv3565] or aspC [Rv0337c] | -
R61 | AKG => CO2 + SUCCSAL | cytosol | - | Rv1248c or menD [Rv0555] | -
R137 | NADP + SUCCSAL => NADPH + SUCC | cytosol | - | gabD1 [Rv0234c] or gabD2 [Rv1731] | -
R890 | SUCC => H | cytosol | - | - | - Closed in the default model.
R904 | SUCC => CIT | cytosol | - | - | -
R905 | SUCC => FUM | cytosol | - | - | - Closed in the default model.
R62 | COA + AKG + FERI => CO2 + SUCCOA + FERO | cytosol | - | Rv2454c and Rv2455c | -
R112 | 6 FERO + H2SO3 <=> 6 FERI + H2S | cytosol | - | sirA [Rv2391] | -
R133 | NADP + 2 FERO <=> NADPH + 2 FERI | cytosol | - | fprA [Rv3106] or fprB [Rv0886] | -
SM MOL | 0.146 MK + 0.188 NAD + 0.168 NADP + 0.012 LIPO + 0.163 COA + 0.001 FERO + 0.001 FERI + 0.159 FAD + 0.001 FE2 + 0.001 FE3 + 0.01 HEME_FE3 + 0.01 HEME_FE2 + 0.01 SPRMD + 0.01 MTR1P + 0.274 FMN + 0.012 ACP + 0.012 MBT_HOLO + 0.163 MAS => SMALLMOLECULES | cytosol | - | - | -
BIOMASS | 47 ATP + 0.01 DPP + 0.02 TAGbio + 0.214 Protein + 0.036 RNA + 0.022 DNA + 0.05 SMALLMOLECULES + 0.01 PE + 0.09 PIMS + 0.008 LAM + 0.234 MAPC + 0.17 P_L_GLX => 47 ADP + 47 PI + BIOMASS | cytosol | - | - | -
R251 | H2S + ASER => AC + CYS | cytosol | - | cysK1 [Rv2334] or cysM [Rv1336] | -
R67 | ATP + COA + AC => PPi + ACCOA + AMP | cytosol | - | acs [Rv3667] | -
R203 | ACCOA + GLU <=> COA + NAGLU | cytosol | - | argA [Rv2747] | -
R204 | ATP + NAGLU => ADP + NAGLUP | cytosol | - | argB [Rv1654] | -
R205 | NADPH + NAGLUP => PI + NADP + NAGLUS | cytosol | - | argC [Rv1652] | -
R206 | GLU + NAGLUS => AKG + NAORN | cytosol | - | argD [Rv1655] | -
R140 | AKG + HYDROXYGLU => GLU + HYDROXYAKG | cytosol | - | - | -
R195 | AKG + PHE <=> GLU + PHPYR | cytosol | - | aspB [Rv3565] or aspC [Rv0337c] | -
R196 | ATP + GLU + NH3 => ADP + PI + GLN | cytosol | - | glnA1 [Rv2220] or glnA3 [Rv1878] or glnA4 [Rv2860c] | -
R197 | NADH + AKG + GLN <=> NAD + 2 GLU | cytosol | - | gltB [Rv3859c] and gltD [Rv3858c] | -
R198 | NADPH + AKG + NH3 <=> NADP + GLU | cytosol | - | gdh [Rv2476c] | -
R199 | ATP + GLU => ADP + GLUP | cytosol | - | proB [Rv2439c] | -
R200 | NADPH + GLUP => PI + NADP + GLUGSAL | cytosol | - | proA [Rv2427c] | -
R201 | GLUGSAL <=> P5C | cytosol | - | - | -
R139 | NAD + P5C => NADH + HYDROXYGLU | cytosol | - | rocA [Rv1187] | -
R142 | NAD + P5C => NADH + GLU | cytosol | - | rocA [Rv1187] | -
R207 | GLU + NAORN <=> ORN + NAGLU | cytosol | - | argJ [Rv1653] | -
R144 | AKG + ORN => GLU + GLUGSAL | cytosol | - | Rv2321c or Rv2322c | -
R214 | GLU + OMVAL <=> AKG + VAL | cytosol | - | ilvE [Rv2210c] | -
R219 | GLU + OXOMETHYLPENTANOATE <=> AKG + ILE | cytosol | - | ilvE [Rv2210c] | -
R224 | GLU + MOP <=> AKG + LEU | cytosol | - | ilvE [Rv2210c] | -
R235 | GLU + SAOPIM <=> AKG + SDAPIM | cytosol | - | argD [Rv1655] or dapC [Rv0858c] | -
R248 | GLU + PHP <=> AKG + 3PSER | cytosol | - | serC [Rv0884c] | -
R249 | 3PSER => PI + SER | cytosol | - | serB2 [Rv3042c] | -
R185 | THF + SER <=> METTHF + GLY | cytosol | - | glyA1 [Rv1093] or glyA2 [Rv0070c] | -
R186 | GLY + LIPOYLPROTEIN => CO2 + SAP | cytosol | - | gcvB [Rv1832] | -
R184 | SAP + THF => METTHF + NH3 + DHLIPOYLPROTEIN | cytosol | - | gcvT [Rv2211c] | -
R187 | NAD + DHLIPOYLPROTEIN <=> NADH + LIPOYLPROTEIN | cytosol | - | lpdC [Rv0462] | -
R106 | NADP + METTHF <=> NADPH + METHF | cytosol | - | folD [Rv3356c] | -
R107 | METHF <=> FTHF | cytosol | - | folD [Rv3356c] | -
R315 | FTHF + GAR => THF + FGAR | cytosol | - | purN [Rv0956] | -
R316 | ATP + GLN + FGAR => ADP + PI + GLU + FGAM | cytosol | - | purL [Rv0803] | -
R317 | ATP + FGAM => ADP + PI + AIR | cytosol | - | purM [Rv0809] | -
R318 | ATP + AIR + HCO3 => ADP + PI + CAIR | cytosol | - | purK [Rv3276c] | -
R319 | ATP + ASP + CAIR => ADP + PI + SAICAR | cytosol | - | purC [Rv0780] | -
R467 | AIR => AHMMP | cytosol | - | thiC [Rv0423c] | -
R468 | ATP + AHMMP => ADP + AMPMP | cytosol | - | thiD [Rv0422c] | -
R469 | ATP + AMPMP => ADP + MAHMPPP | cytosol | - | thiD [Rv0422c] | -
R472 | MAHMPPP + MPET => PPi + THIP | cytosol | - | thiE [Rv0414c] | -
R473 | THIP => PI + THI | cytosol | - | - | -
R93 | R5P + 0.001 THI + X5P => G3P + S7P | cytosol | - | tkt [Rv1449c] | -
R94 | G3P + 0.001 THI + S7P => R5P + X5P | cytosol | - | tkt [Rv1449c] | -
R91 | RL5P <=> R5P | cytosol | - | rpiB [Rv2465c] | -
R92 | R1P <=> R5P | cytosol | - | pgmA [Rv3068c] | -
R287 | ATP + R5P <=> AMP + PRPP | cytosol | - | prsA [Rv1017c] | -
R261 | ATP + PRPP => PPi + PRBATP | cytosol | - | hisG [Rv2121c] | -
R262 | PRBATP => PPi + PRBAMP | cytosol | - | hisE [Rv2122c] | -
R263 | PRBAMP => PRFP | cytosol | - | hisI [Rv1606] | -
R264 | PRFP => PRLP | cytosol | - | hisA [Rv1603] | -
R265 | GLN + PRLP => GLU + AICAR + DIMGP | cytosol | - | hisH [Rv1602] | -
R266 | DIMGP => IMACP | cytosol | - | hisB [Rv1601] | -
R267 | GLU + IMACP <=> AKG + HISOLP | cytosol | - | hisC2 [Rv3772] or hisC1 [Rv1600] | -
R284 | GLU + PHPYR <=> AKG + PHE | cytosol | - | aspB [Rv3565] or aspC [Rv0337c] | -
R286 | GLU + 4HPP <=> AKG + TYR | cytosol | - | aspB [Rv3565] or aspC [Rv0337c] | -
R413 | AKG + ICHOR => CO2 + PYR + SHCHC | cytosol | - | menD [Rv0555] | -
R70 | NAD + LAC <=> NADH + PYR | cytosol | - | serA2 [Rv0728c] | -
R71 | NAD + LLAC <=> NADH + PYR | cytosol | - | lldD2 [Rv1872c] or Rv0694 | -
R72 | NAD + MAL <=> NADH + CO2 + PYR | cytosol | - | mez [Rv2332] | -
R141 | HYDROXYAKG <=> PYR + GLX | cytosol | - | htrA [Rv1223] | -
R211 | 2 PYR + 0.001 THI => CO2 + ACLAC | cytosol | - | ilvN [Rv3002c] and ilvB1 [Rv3003c] | -
R212 | NADPH + ACLAC => NADP + DHMVA | cytosol | - | ilvC [Rv3001c] | -
R213 | DHMVA => OMVAL | cytosol | - | ilvD [Rv0189c] | -
R168 | LIPO + OMVAL => CO2 + IBUTLIPO | cytosol | - | bkdA [Rv2497c] and bkdB [Rv2496c] | -
R169 | COA + IBUTLIPO <=> DLIPO + IBUTCOA | cytosol | - | bkdC [Rv2495c] | -
R161 | COA + 3MBUTLIPO <=> DLIPO + 3MBUTCOA | cytosol | - | bkdC [Rv2495c] | -
R162 | MK + 3MBUTCOA => MKH2 + 3MBECOA | cytosol | - | fadE23 [Rv3140] | -
R163 | BIOTIN_CO2 + 3MBECOA => 0.999 BIOT + MGLUTCOA | cytosol | - | accD3 [Rv0904c] or accD1 [Rv2502c] or accD2 [Rv0974c] or accD3 [Rv0904c] or accD4 [Rv3799c] or accD5 [Rv3280] or accD6 [Rv2247] | -
R164 | MGLUTCOA => HMGLUTCOA | cytosol | - | - | -
R165 | HMGLUTCOA => ACCOA + ACTAC | cytosol | - | - | -
R220 | ACCOA + OMVAL => COA + IPPMAL | cytosol | - | leuA [Rv3710] | -
R221 | IPPMAL <=> CBHCAP | cytosol | - | leuC [Rv2988c] and leuD [Rv2987c] | -
R222 | NAD + CBHCAP => NADH + OICAP | cytosol | - | leuB [Rv2995c] | -
R223 | OICAP => CO2 + MOP | cytosol | - | - | -
R160 | LIPO + MOP => CO2 + 3MBUTLIPO | cytosol | - | bkdB [Rv2496c] and bkdA [Rv2497c] | -
R250 | ACCOA + SER <=> COA + ASER | cytosol | - | cysE [Rv2335] | -
R252 | ACCOA + HSER <=> COA + OAHSER | cytosol | - | metA [Rv3341] | -
R253 | CYS + OAHSER => AC + LLCT | cytosol | - | metB [Rv1079] | -
R75 | ATP + AC => ADP + ACETYLP | cytosol | - | ackA [Rv0409] | -
R77 | ACETYLP => PI + AC | cytosol | - | acyP [Rv2922A] | -
R241 | LLCT => PYR + NH3 + HCYS | cytosol | - | metC [Rv3340] | -
R242 | SAM + HCYS => MET + SAH | cytosol | - | mmuM [Rv2458] | -
R244 | THF + MET + 0.002 COB[I] => MTHF + HCYS + 0.001 COB_II | cytosol | - | metH [Rv2124c] | -
R298 | RTHIO + COB_II + CDP => OTHIO + COB_III + dCDP | cytosol | - | nrdZ [Rv0570] | -
R158 | RMMALONYLCOA + 0.001 COB_III => SUCCOA | cytosol | - | mutA [Rv1492] and mutB [Rv1493] | -
R159 | SUCCOA + 0.001 COB_III => RMMALONYLCOA | cytosol | - | mutA [Rv1492] and mutB [Rv1493] | -
R157 | SMMALONYLCOA <=> RMMALONYLCOA | cytosol | - | far [Rv0855] orA | -
R234 | SUCCOA + TETRAHYDRODIPICOLINATE => COA + SAOPIM | cytosol | - | dapD [Rv1201c] | -
R239 | SUCCOA + HSER <=> COA + OSLHSER | cytosol | - | - | -
R240 | CYS + OSLHSER => SUCC + LLCT | cytosol | - | metB [Rv1079] | -
R258 | LLCT => NH3 + OBUT + CYS | cytosol | - | metB [Rv1079] | -
R181 | NH3 + OBUT + CYS => LLCT | cytosol | - | metB [Rv1079] | -
R189 | CYS => PYR + H2S + NH3 | cytosol | - | csd [Rv1464] | -
R254 | H2S + OAHSER => AC + HCYS | cytosol | - | metB [Rv1079] | -
R243 | MTHF + HCYS + 0.002 COB[I] => THF + MET + 0.001 COB_II | cytosol | - | metH [Rv2124c] | -
R353 | ADP + RTHIO + COB_II => OTHIO + COB_III + dADP | cytosol | - | nrdZ [Rv0570] | -
R459 | NADH + COB_III <=> NAD + COB_II | cytosol | - | - | -
R458 | NADH + COB_II <=> NAD + COB[I] | cytosol | - | - | -
R328 | GMP + dATP <=> GDP + dADP | cytosol | - | gmk [Rv1389] | -
R354 | ATP + dADP <=> ADP + dATP | cytosol | - | ndkA [Rv2445c] | -
DNA | 4.44 ATP + 1.061 dCTP + 0.557 DTTP + 0.557 dATP + 1.061 dGTP => 4.44 ADP + 4.44 PI + 3.24 PPi + DNA | cytosol | - | - | -
R310 | NADPH + OTHIO => NAD + RTHIO | cytosol | - | trxB2 [Rv3913] | -
R111 | APS + RTHIO => AMP + OTHIO + H2SO3 | cytosol | - | cysH [Rv2392] | -
R297 | O2 + RTHIO + CDP => OTHIO + dCDP | cytosol | - | nrdE [Rv3051c] and nrdF2 [Rv3048c] | -
R299 | ATP + dCDP => ADP + dCTP | cytosol | - | ndkA [Rv2445c] | -
R300 | dCTP => NH3 + dUTP | cytosol | - | dcd [Rv0321] | -
R301 | dUTP => PPi + dUMP | cytosol | - | dut [Rv2697c] | -
R302 | METTHF + FADH2 + dUMP <=> FAD + THF + DTMP | cytosol | - | thyX [Rv2754c] | -
R303 | METTHF + dUMP <=> DTMP + DHF | cytosol | - | thyA [Rv2764c] | -
R408 | NADPH + DHF => NADP + THF | cytosol | - | dfrA [Rv2763c] | -
R245 | MTHF + HCYS <=> THF + MET | cytosol | - | metE [Rv1133c] | -
R259 | ATP + MET => PI + PPi + SAM | cytosol | - | metK [Rv1392] | -
PROT | 40.74 ATP + 0.429 GLU + 0.56 PRO + 0.696 ARG + 0.389 ILE + 0.537 ASP + 0.213 ASN + 0.556 THR + 0.094 CYS + 0.192 LYS + 0.541 SER + 0.958 GLY + 0.187 TYR + 0.26 PHE + 0.283 GLN + 0.832 VAL + 0.899 LEU + 0.173 MET + 1.324 ALA + 0.208 HIS + 0.132 TRP => Protein | cytosol | - | - | -
R409 | ATP + GLU + THF => ADP + PI + THFG | cytosol | - | folC [Rv2447c] | -
R410 | THFG => GLU + THF | cytosol | - | - | -
R407 | ATP + GLU + DHPT => ADP + PI + DHF | cytosol | - | folC [Rv2447c] | -
R428 | ATP + GLU => PPi + AMP + TRNA_GLU | cytosol | - | gltS [Rv2992c] | -
R429 | NADPH + TRNA_GLU => NADP + GLU1SEMIALD | cytosol | - | hemA [Rv0509] | -
R430 | GLU1SEMIALD => 5_AMINO_LEVULINATE | cytosol | - | hemL [Rv0524] | -
R431 | 2 5_AMINO_LEVULINATE => PORPHOBILILOGIN | cytosol | - | hemB [Rv0512] | -
R432 | 4 PORPHOBILILOGIN => 4 NH3 + Hydroxymethylbilane | cytosol | - | hemC [Rv0510] | -
R433 | Hydroxymethylbilane => UROPORPHYRINOGEN_III | cytosol | - | hemD [Rv0511] | -
R434 | UROPORPHYRINOGEN_III => 4 CO2 + CoproporphyrinogenIII | cytosol | - | hemE [Rv2678c] | -
R435 | 2 O2 + CoproporphyrinogenIII => 2 CO2 + 2 H2O2 + ProtoporphyrinogenIX | cytosol | - | - | -
R437 | 1.5 O2 + ProtoporphyrinogenIX => Protoporphyrin | cytosol | - | hemY [Rv2677c] or hemK [Rv1300] | -
R438 | FE2 + Protoporphyrin => PROTOHEME_FE2 | cytosol | - | hemZ [Rv1485] | -
R439 | PROTOHEME_FE2 + FPP => PPi + HEME_FE2 | cytosol | - | - | -
R125 | MKH2 + 2 HEME_FE3 <=> MK + 2 HEME_FE2 | cytosol | - | qcrC [Rv2194] and qcrA [Rv2195] and qcrB [Rv2196] and qcrB [Rv2196] and Rv1451 and Rv1456c and fixA [Rv3029c] and fixB [Rv3028c] and ctaC [Rv2200c] and ctaD [Rv3043c] and ctaE [Rv2193] and ctaD [Rv3043c] and cydA [Rv1623c] and cydB [Rv1622c] or cydA [Rv1623c] and cydB [Rv1622c] | -
R126 | 0.5 O2 + 2 HEME_FE2 => 6 H + 2 HEME_FE3 | cytosol | - | qcrC [Rv2194] and qcrA [Rv2195] and qcrB [Rv2196] and qcrB [Rv2196] and Rv1451 and Rv1456c and fixA [Rv3029c] and fixB [Rv3028c] and ctaC [Rv2200c] and ctaD [Rv3043c] and ctaE [Rv2193] and ctaD [Rv3043c] and cydA [Rv1623c] and cydB [Rv1622c] | -
R127 | 0.5 O2 + 2 HEME_FE2 => 2 H + 2 HEME_FE3 | cytosol | - | cydA [Rv1623c] and cydB [Rv1622c] | -
R119 | MK + NADH => 4 H + MKH2 + NAD | cytosol | - | nuoA [Rv3145] and nuoB [Rv3146] and nuoC [Rv3147] and nuoD [Rv3148] and nuoE [Rv3149] and nuoF [Rv3150] and nuoG [Rv3151] and nuoH [Rv3152] and nuoI [Rv3153] and nuoJ [Rv3154] and nuoK [Rv3155] and nuoL [Rv3156] and nuoM [Rv3157] and nuoN [Rv3158] | -
R120 | MK + NADH => MKH2 + NAD | cytosol | - | ndh [Rv1854c] or ndhA [Rv0392c] | -
R121 | MK + NADPH => MKH2 + NADP | cytosol | - | lpdC [Rv0462] | -
R170 | MK + IBUTCOA => MKH2 + MACRCOA | cytosol | - | fadE23 [Rv3140] | -
R171 | MACRCOA => HIBUTCOA | cytosol | - | echA8 [Rv1070c] or echA6 [Rv0905] or echA14 [Rv2486] or echA12 [Rv1472] | -
R172 | HIBUTCOA => COA + HIBUT | cytosol | - | - | -
R173 | NAD + HIBUT => NADH + METHYMALONATE | cytosol | - | Rv1144 or mmsB [Rv0751c] | -
R174 | NAD + COA + METHYMALONATE => NADH + CO2 + PROPIONYLCOA | cytosol | - | mmsA [Rv0753c] | -
R533 | PROPIONYLCOA + ACP => COA + PROPIONYLACP | cytosol | - | fabD [Rv2243] or fabD2 [Rv0649] and acpM [Rv2244] | -
R534 | 12 NADPH + 6 MALACP + PROPIONYLACP => 12 NADP + 6 CO2 + 6 ACP + PENTADECANOYL_ACP | cytosol | - | fas [Rv2524c] | -
R496 | ACCOA + ACP <=> COA + ACACP | cytosol | - | fabD [Rv2243] or fabD2 [Rv0649] and acpM [Rv2244] | -
R497 | 4 NADPH + ACACP + 2 MALACP => 4 NADP + 2 CO2 + 2 ACP + HEXANOYL_ACP | cytosol | - | fas [Rv2524c] | -
R509 | COA + HEXANOYL_ACP <=> ACP + HEXANOYL_COA | cytosol | - | fabD [Rv2243] or fabD2 [Rv0649] and acpM [Rv2244] | -
R510 | COA + TETRADECANOYL_ACP <=> ACP + TETRADECANOYL_COA | cytosol | - | fabD [Rv2243] or fabD2 [Rv0649] and acpM [Rv2244] | -
R511 | COA + HEXADECANOYL_ACP <=> ACP + HEXADECANOYL_COA | cytosol | - | fabD [Rv2243] or fabD2 [Rv0649] and acpM [Rv2244] | -
R512 | COA + 9_HEXADECENOYL_ACP <=> ACP + 9_HEXADECENOYL_COA | cytosol | - | fabD [Rv2243] or fabD2 [Rv0649] and acpM [Rv2244] | -
R566 | NAD + COA + FAD + 9_HEXADECENOYL_COA => NADH + ACCOA + FADH2 + CIS_DELTA_5_TETRADECANOYL_COA | cytosol | - | fadE1 [Rv0131c] or fadE2 [Rv0154c] or Rv0215c or fadE4 [Rv0231] or fadE5 [Rv0244c] or fadE6 [Rv0271c] or fadE7 [Rv0400c] or fadE9 [Rv0752c] or fadE10 [Rv0873] or fadE12 [Rv0972c] or fadE13 [Rv0975c] or mbtN [Rv1346] or fadE15 [Rv1467c] or fadE16 [Rv1679] or fadE18 [Rv1933c] or fadE17 [Rv1934c] or fadE20 [Rv2724c] or fadE21 [Rv2789c] or fadE22 [Rv3061c] or fadE24 [Rv3139] or fadE23 [Rv3140] or fadE25 [Rv3274c] or fadE26 [Rv3504] or fadE27 [Rv3505] or fadE29 [Rv3543c] or fadE28 [Rv3544c] or fadE30 [Rv3560c] or fadE31 [Rv3562] or fadE32 [Rv3563] or fadE33 [Rv3564] or fadE34 [Rv3573c] or fadE36 [Rv3761c] or fadE35 [Rv3797] or fadE8 [Rv0672] or fadE19 [Rv2500c] and echA1 [Rv0222] or echA2 [Rv0456c] or echA3 [Rv0632c] or echA4 [Rv0673] or echA5 [Rv0675] or echA7 [Rv0971c] or echA8 [Rv1070c] or echA9 [Rv1071c] or echA11 [Rv1141c] or echA10 [Rv1142c] or echA12 [Rv1472] or echA13 [Rv1935c] or echA14 [Rv2486] or echA15 [Rv2679] or echA16 [Rv2831] or echA17 [Rv3039c] or echA19 [Rv3516] or echA20 [Rv3550] or echA21 [Rv3774] or echA6 [Rv0905] and fadB2 [Rv0468] or fadB3 [Rv1715] or fadB5 [Rv1912c] or fadB4 [Rv3141] and fadA2 [Rv0243] or fadA3 [Rv1074c] or fadA5 [Rv3546] or fadA6 [Rv3556c] or fadA4 [Rv1323] or Rv0859 | -
R419 | 4 ACCOA => 3 COA + PIMELOYL_COA | cytosol | - | - | -
R420 | ALA + PIMELOYL_COA => CO2 + COA + 8_AMINO7_OXONONANOATE | cytosol | - | bioF1 [Rv1569] and bioF2 [Rv0032] | -
R421 | SAM + 8_AMINO7_OXONONANOATE => 7_8_DIAMINONONANOATE + SAM_2_OXOBUTANOATE | cytosol | - | bioA [Rv1568] | -
R423 | ATP + CO2 + 7_8_DIAMINONONANOATE => ADP + Dethiobiotin | cytosol | - | bioD [Rv1570] | -
R424 | H2S + SAM + Dethiobiotin => BIOT + DA | cytosol | - | bioB [Rv1589] | -
R338 | PI + DA <=> AD + DR1P | cytosol | - | deoD [Rv3307] | -
R333 | PRPP + AD => PPi + AMP | cytosol | - | apt [Rv2584c] | -
R340 | R1P + AD <=> PI + ADN | cytosol | - | deoD [Rv3307] | -
R344 | ADN => NH3 + INS | cytosol | - | add [Rv3313c] | -
R339 | R1P + HYXN <=> PI + INS | cytosol | - | deoD [Rv3307] | -
R351b | ATP + ADN <=> ADP + AMP | cytosol | - | adoK [Rv2202c] | -
R337 | PI + DIN <=> HYXN + DR1P | cytosol | - | deoD [Rv3307] | -
R338b | DR1P <=> R5P | cytosol | - | pgmA [Rv3068c] | -
R335 | PRPP + HYXN => PPi + IMP | cytosol | - | hpt [Rv3624c] | -
R355 | NAD + IMP => NADH + XMP | cytosol | - | guaB2 [Rv3411c] and guaB3 [Rv3410c] and guaB1 [Rv1843c] | -
R356 | ATP + GLN + XMP => PPi + AMP + GLU + GMP | cytosol | - | guaA [Rv3396c] | -
R479 | 5 ATP + 5 GLU + F420[0] => F420 | cytosol | - | fbiA [Rv3261] and Rv3263 | -
R87 | NADP + G6P + 0.001 F420 => NADPH + D6PGL | cytosol | - | zwf2 [Rv1447c] or zwf1 [Rv1121] | -
R88 | D6PGL => D6PGC | cytosol | - | devB [Rv1445c] | -
R89 | NADP + D6PGC => NADPH + CO2 + RL5P | cytosol | - | gnd2 [Rv1122] or gnd1 [Rv1844c] | -
R90 | RL5P <=> X5P | cytosol | - | pta [Rv0408] | -
R385 | RL5P => FOR + DB4P | cytosol | - | ribA1 [Rv1940] | -
R386 | A6RP + DB4P => PI + D8RL | cytosol | - | ribH [Rv1416] | -
R387 | 2 D8RL => A6RP + RIBFLAV | cytosol | - | ribC [Rv1412] | -
R477 | 4HPP + A6RP => NH3 + FO | cytosol | - | fbiC [Rv1173] | -
R478 | LPPG + FO => GMP + F420[0] | cytosol | - | fbiA [Rv3261] and fbiB [Rv3262] | -
R357 | ATP + GMP <=> ADP + GDP | cytosol | - | gmk [Rv1389] | -
R388 | ATP + RIBFLAV => ADP + FMN | cytosol | - | ribF [Rv2786c] | -
R388b | H + FMN => FMNH2 | cytosol | - | - | -
R388c | H + NADH + O2 + FMNH2 => NAD + E4P + DMB | cytosol | - | - | -
R388d | NACN + DMB => ARP | cytosol | - | - | -
R457b | ARP + ADENOSYLCOBINAMIDE_GDP => GMP + ADOCBL | cytosol | - | - | -
R457c | ADOCBL => 2 H + PI + COB[I] | cytosol | - | - | -
R389 | ATP + FMN => PPi + FAD | cytosol | - | ribF [Rv2786c] | -
R32 | NAD + FOR => NADH + CO2 | cytosol | - | fdhF [Rv2900c] | -
R712 | F6P + GLN <=> GLU + GA6P | cytosol | - | glmS [Rv3436c] | -
R714 | GA6P <=> F6P + NH3 | cytosol | - | - | -
R715 | GA1P <=> GA6P | cytosol | - | pgmA [Rv3068c] | -
R713 | GLU => DGLU | cytosol | - | murI [Rv1338] | -
R724 | ATP + DGLU + UDP_91_NAM_58_NGM_93_ALA => ADP + PI + UDP_91_NAM_58_NGM_93_ALAGLU | cytosol | - | murD [Rv2155c] | -
R725 | ATP + MDAPIM + UDP_91_NAM_58_NGM_93_ALAGLU => ADP + PI + UDP_91_NAM_58_NGM_93_AGMDAPIM | cytosol | - | murE [Rv2158c] | -
R726 | ATP + ALAALA + UDP_91_NAM_58_NGM_93_AGMDAPIM => ADP + PI + UDP_91_NAM_58_NGM_93_AGMDAPIMAA | cytosol | - | murF [Rv2157c] | -
R727 | DPP + UDP_91_NAM_58_NGM_93_AGMDAPIMAA <=> UMP + LIPID1 | cytosol | - | murX [Rv2156c] | -
R728 | UDPNAG + LIPID1 => UDP + LIPID2 | cytosol | - | murG [Rv2153c] | -
R729 | ATP + NH3 + LIPID2 => ADP + PI + LIPID2_AMIDATED | cytosol | - | - | -
R730 | LIPID2_AMIDATED => DPP + PEPTIDOGLYCAN | cytosol | - | - | -
R14 | GDPMAN + DPP => GDP + PPM | cytosol | - | ppm1 [Rv2051c] | -
R610 | PPM + AC3PIM3 => DPP + AC3PIM4 | cytosol | - | - | -
R611 | PPM + AC3PIM4 => DPP + AC3PIM5 | cytosol | - | - | -
R612 | HEXADECANOYL_ACP + AC3PIM5 <=> ACP + AC4PIM5 | cytosol | - | Rv2611c | -
R613 | PPM + AC4PIM5 => DPP + AC4PIM6 | cytosol | - | Rv1500 | -
R614 | PPM + AC4PIM6 => DPP + AC4PIM7 | cytosol | - | - | -
PIMS | 0.082 AC2PIM1 + 0.082 AC2PIM2 + 0.082 AC3PIM5 + 0.082 AC4PIM6 + 0.082 AC4PIM7 => PIMS | cytosol | - | - | -
R695 | DPP + PRPP => PPi + DPPPR | cytosol | - | ubiA [Rv3806c] | -
R696 | DPPPR => PI + DPPR | cytosol | - | - | -
R697 | DPPR => ARAFDPP | cytosol | - | dprE1 [Rv3790] and dprE2 [Rv3791] | -
R705 | ARAFDPP + GALACTANDPP <=> DPP + ARA_91_1_93_GALACTANDPP | cytosol | - | aftA [Rv3792] | -
R706 | 70 ARAFDPP + ARA_91_1_93_GALACTANDPP <=> 70 DPP + ARABINOGALACTANDPP | cytosol | - | embA [Rv3794] and embB [Rv3795] | -
R731 | ARABINOGALACTANDPP + 30 PEPTIDOGLYCAN => DPP + ARABINOGALACTAN_PEPTIDOGLYCAN | cytosol | - | - | -
MAPC | 0.008 ARABINOGALACTAN_PEPTIDOGLYCAN + 0.238 TREHALOSEMONOMYCOLATE => 0.238 TRE + MAPC | cytosol | - | fbpA [Rv3804c] and fbpB [Rv1886c] and fbpC [Rv0129c] | -
R30 | MLT <=> TRE | cytosol | - | - | -
R668 | TRE + PAPS => PAP + TRE[S] | cytosol | - | Rv3529c or Rv1373 or Rv2267c | -
R113 | PAP => PI + AMP | cytosol | - | - | -
R669 | 0.333 HEXADECANOYL_COA + 0.333 OCTADECANOYL_COA + 0.333 EICOSANOYL_COA + TRE[S] => ACYL_TRE_S_COA | cytosol | - | - | -
R670 | HYDROXYPHTHIOCERANOYL_COA + ACYL_TRE_S_COA => 2 COA + SL1278_CYTO | cytosol | - | - | -
R671 | SL1278_CYTO => SL1278_WALL | cytosol | - | mmpL8 [Rv3823c] | -
SL 1 | 0.325 PTHIOCERANOYL_COA + 0.325 HYDROXYPHTHIOCERANOYL_COA + 0.325 SL1278_WALL => 0.65 COA + SL[1] | cytosol | - | - | -
R700 | DPP + UDPNAG => UMP + NAGDPP | cytosol | - | - | -
R701 | DTDPRHAM + NAGDPP => DTDP + RHAMNAGDPP | cytosol | - | wbbL1 [Rv3265c] or wbbL2 [Rv1525] | -
R304 | ATP + DTMP <=> ADP + DTDP | cytosol | - | tmk [Rv3247c] | -
R305 | ATP + DTDP <=> ADP + DTTP | cytosol | - | ndkA [Rv2445c] | -
R707 | G1P + DTTP => PPi + DTDPGLC | cytosol | - | rmlA [Rv0334] | -
R708 | DTDPGLC <=> DTDP4DH6DGLC | cytosol | - | rmlB [Rv3464] | -
R709 | DTDP4DH6DGLC => DTDP4DH6DMAN | cytosol | - | rmlC [Rv3465] | -
R710 | NADPH + DTDP4DH6DMAN => NADP + DTDPRHAM | cytosol | - | rmlD [Rv3266c] | -
R661 | PHDIM + DTDPRHAM => DTDP + PHDIMRHAM1 | cytosol | - | Rv2962c | -
R667 | GDPFUC + 3 SAM + DTDP + PHBAD1 => SAH + PHBAD2 | cytosol | - | Rv2957 | -
R662 | DTDPRHAM + PHDIMRHAM1 => DTDP + PHDIMRHAM2 | cytosol | - | Rv2958c | -
R663 | SAM + PHDIMRHAM2 => SAH + MYCOSIDE[B] | cytosol | - | Rv2959c | -
R664 | HBA + DTDPRHAM => DTDP + HBARHAM1 | cytosol | - | Rv2962c | -
R665 | HBA + DTDPRHAM => DTDP + HBARHAM2 | cytosol | - | Rv2958c | -
R666 | SAM + HBARHAM2 => SAH + PHBAD1 | cytosol | - | Rv2959c | -
R702 | RHAMNAGDPP + 30 UDPGALF <=> 30 UDP + GALACTANDPP | cytosol | - | glfT2 [Rv3808c] | -
R293 | ATP + UMP <=> ADP + UDP | cytosol | - | cmk [Rv1712] | -
R311 | PPi + UMP => PRPP + URA | cytosol | - | upp [Rv3309c] | -
R291 | PRPP + OROA => PPi + OMP | cytosol | - | pyrE [Rv0382c] | -
R292 | OMP => CO2 + UMP | cytosol | - | pyrF [Rv1385] | -
R312 | PRPP + URA => PPi + UMP | cytosol | - | upp [Rv3309c] | -
R313 | GLN + PRPP => PPi + GLU + PRAM | cytosol | - | purF [Rv0808] | -
P L GLX | 3.4 GLU + 3.4 GLN => P_L_GLX | cytosol | - | glnA1 [Rv2220] | -
R314 | ATP + GLY + PRAM => ADP + PI + GAR | cytosol | - | purD [Rv0772] | -
R334 | PRPP + GN => PPi + GMP | cytosol | - | hpt [Rv3624c] | -
R336 | PRPP + XAN => PPi + XMP | cytosol | - | - | -
R367 | PRPP + NAC => PPi + NACN | cytosol | - | pncB2 [Rv0573c] | -
LAM | 4.5 ARAFDPP + 0.064 LM => 4.5 DPP + LAM | cytosol | - | embC [Rv3793] | -